Folate metabolism in Homo sapiens
Subsystem of blankName (saracardoso/Metabolic_Models), a genome-scale metabolic model of Homo sapiens. It holds 62 reactions and 18 genes.

- dihydrobiopterin + H+ + NADH <=> NAD+ + tetrahydrobiopterin in the cytosol. MAR03925 (EC 1.5.1.34), encoded by QDPR. PMID 7317032.
- folate + NADH <=> dihydrofolate + NAD+ in the cytosol. MAR04654 (EC 1.5.1.3), encoded by DHFR2 or DHFR. PMID 15153070, 1631094, 6882460.
- dihydrofolate + H+ + NADH <=> NAD+ + THF in the cytosol. MAR04332 (EC 1.5.1.3), encoded by DHFR2 or DHFR. PMID 15153070, 1631094, 6882460.
- formaldehyde + THF => 5,10-methylene-THF + H2O in the cytosol. MAR03972, no gene assigned. Closed in the default model.
- 5,10-methenyl-THF + NADPH <=> 5,10-methylene-THF + NADP+ in the cytosol. MAR04442 (EC 1.5.1.5), encoded by MTHFD1. PMID 12937168, 14597174, 15033905, 16171773, 23838, 3053686, 8218174.
- 5,10-methylene-THF + 2 H+ + NADPH => 5-methyl-THF + NADP+ in the cytosol. MAR04446 (EC 1.5.1.20), encoded by MTHFR. PMID 7920641.
- 5,10-methylene-THF + 2 H+ + NADH => 5-methyl-THF + NAD+ in the cytosol. MAR04448 (EC 1.5.1.20), encoded by MTHFR. PMID 1119805, 2383427.
- 5,10-methenyl-THF + NADH <=> 5,10-methylene-THF + NAD+ in the cytosol. MAR08144 (EC 1.5.1.5), encoded by MTHFD1.
- dihydrofolate + H+ + NADPH <=> NADP+ + THF in the cytosol. MAR04333 (EC 1.5.1.3), encoded by DHFR2 or DHFR. PMID 15153070, 16171773, 1631094, 6882460, 962851.
- ATP + formate + THF => 10-formyl-THF + ADP + Pi in the cytosol. MAR04338 (EC 3.5.4.9, 6.3.4.3), encoded by MTHFD1. PMID 12024029, 16171773, 3053686.
- 10-formyl-THF + H2O + NADP+ => CO2 + H+ + NADPH + THF in the cytosol. MAR04336 (EC 1.5.1.6), encoded by ALDH1L2 or ALDH1L1. PMID 10204077, 12065246, 2733692, 3196754. Closed in the default model.
- 4 ATP + 4 glutamate + THF => 4 ADP + 4 H+ + pentaglutamyl-folate(THF) + 4 Pi in the cytosol. MAR08108 (EC 6.3.2.17), encoded by FPGS.
- ATP + glutamate + pentaglutamyl-folate(THF) => ADP + H+ + hexaglutamyl-folate(THF) + Pi in the cytosol. MAR08109 (EC 6.3.2.17), encoded by FPGS.
- ATP + glutamate + hexaglutamyl-folate(THF) => ADP + H+ + heptaglutamyl-folate(THF) + Pi in the cytosol. MAR08110 (EC 6.3.2.17), encoded by FPGS.
- 10-formyl-THF + H+ <=> 5,10-methenyl-THF + H2O in the cytosol. MAR04503 (EC 3.5.4.9), encoded by MTHFD1. PMID 12937168, 16171773, 3053686.
- 5,10-methenyl-THF + NH3 => 5-formiminotetrahydrofolate + H+ in the cytosol. MAR03929 (EC 4.3.1.4), encoded by FTCD. PMID 10673422, 10773664, 14697341, 15272307, 7050870. Closed in the default model.
- 10-formyl-THF + 4 ATP + 4 glutamate => 10-formyl-THF-glu(5) + 4 ADP + 4 H+ + 4 Pi in the cytosol. MAR07908 (EC 6.3.2.17), encoded by FPGS.
- 10-formyl-THF-glu(5) + ATP + glutamate => 10-formyl-THF-glu(6) + ADP + H+ + Pi in the cytosol. MAR07910 (EC 6.3.2.17), encoded by FPGS.
- 10-formyl-THF-glu(6) + ATP + glutamate => 10-formyl-THF-glu(7) + ADP + H+ + Pi in the cytosol. MAR07912 (EC 6.3.2.17), encoded by FPGS.
- folate + NADPH <=> dihydrofolate + NADP+ in the cytosol. MAR04655 (EC 1.5.1.3), encoded by DHFR2 or DHFR. PMID 15153070, 16171773, 1631094, 4396284, 6882460, 962851.
- 4 ATP + dihydrofolate + 4 glutamate => 4 ADP + 4 H+ + pentaglutamyl-folate(DHF) + 4 Pi in the cytosol. MAR08105 (EC 6.3.2.17), encoded by FPGS.
- ATP + glutamate + pentaglutamyl-folate(DHF) => ADP + H+ + hexaglutamyl-folate(DHF) + Pi in the cytosol. MAR08106 (EC 6.3.2.17), encoded by FPGS.
- ATP + glutamate + hexaglutamyl-folate(DHF) => ADP + H+ + heptaglutamyl-folate(DHF) + Pi in the cytosol. MAR08107 (EC 6.3.2.17), encoded by FPGS.
- folate + NADPH => dihydrofolate + NADP+ in the mitochondria. MAR04656 (EC 1.5.1.3), encoded by DHFR2 or DHFR. PMID 15153070, 16171773, 1631094, 4396284, 6882460, 962851.
- dihydrofolate + H+ + NADPH <=> NADP+ + THF in the mitochondria. MAR04335 (EC 1.5.1.3), encoded by DHFR2 or DHFR. PMID 15153070, 16171773, 1631094, 6882460, 962851.
- glycine + NAD+ + THF => 5,10-methylene-THF + CO2 + H+ + NADH + NH3 in the mitochondria. MAR03923 (EC 1.8.1.4, 2.1.2.10), encoded by DLD and GCSH and AMT and GLDC. PMID 7916605.
- 5,10-methenyl-THF + NADH <=> 5,10-methylene-THF + NAD+ in the mitochondria. MAR04440 (EC 1.5.1.15), encoded by MTHFD2 or MTHFD2L. PMID 12024029, 1392622, 16171773, 3258307, 8218174.
- 5,10-methenyl-THF + NADPH <=> 5,10-methylene-THF + NADP+ in the mitochondria. MAR04444 (EC 1.5.1.5), encoded by MTHFD2 or MTHFD1 or MTHFD1L. PMID 12937168, 14597174, 15033905, 16171773, 23838, 3053686, 8218174.
- ATP + formate + THF => 10-formyl-THF + ADP + Pi in the mitochondria. MAR04340 (EC 3.5.4.9, 6.3.4.3), encoded by MTHFD2 or MTHFD1L or MTHFD2L. PMID 12024029, 16171773, 3053686.
- 10-formyl-THF + H+ <=> 5,10-methenyl-THF + H2O in the mitochondria. MAR04505 (EC 3.5.4.9), encoded by MTHFD2 or MTHFD1L or MTHFD2L. PMID 12937168, 16171773, 3053686.
- 5,10-methenyl-THF + H2O => 5-formyl-THF + H+ in the mitochondria. MAR04665 (EC 2.1.2.10), encoded by DLD and GCSH and AMT and GLDC. PMID 7916605.
- 5-formyl-THF + ATP => 5,10-methenyl-THF + ADP + Pi in the mitochondria. MAR04666 (EC 6.3.3.2), encoded by MTHFS. PMID 12207015, 12764149, 8522195.
- 10-formyl-THF + 4 ATP + 4 glutamate => 10-formyl-THF-glu(5) + 4 ADP + 4 H+ + 4 Pi in the mitochondria. MAR07909 (EC 6.3.2.17), encoded by FPGS.
- 10-formyl-THF-glu(5) + ATP + glutamate => 10-formyl-THF-glu(6) + ADP + H+ + Pi in the mitochondria. MAR07911 (EC 6.3.2.17), encoded by FPGS.
- 10-formyl-THF-glu(6) + ATP + glutamate => 10-formyl-THF-glu(7) + ADP + H+ + Pi in the mitochondria. MAR07913 (EC 6.3.2.17), encoded by FPGS.
- 4 ATP + 4 glutamate + THF => 4 ADP + 4 H+ + pentaglutamyl-folate(THF) + 4 Pi in the mitochondria. MAR08115 (EC 6.3.2.17), encoded by FPGS.
- ATP + glutamate + pentaglutamyl-folate(THF) => ADP + H+ + hexaglutamyl-folate(THF) + Pi in the mitochondria. MAR08116 (EC 6.3.2.17), encoded by FPGS.
- ATP + glutamate + hexaglutamyl-folate(THF) => ADP + H+ + heptaglutamyl-folate(THF) + Pi in the mitochondria. MAR08117 (EC 6.3.2.17), encoded by FPGS.
- 4 ATP + dihydrofolate + 4 glutamate => 4 ADP + 4 H+ + pentaglutamyl-folate(DHF) + 4 Pi in the mitochondria. MAR08112 (EC 6.3.2.17), encoded by FPGS.
- ATP + glutamate + pentaglutamyl-folate(DHF) => ADP + H+ + hexaglutamyl-folate(DHF) + Pi in the mitochondria. MAR08113 (EC 6.3.2.17), encoded by FPGS.
- ATP + glutamate + hexaglutamyl-folate(DHF) => ADP + H+ + heptaglutamyl-folate(DHF) + Pi in the mitochondria. MAR08114 (EC 6.3.2.17), encoded by FPGS.
- 5-formyl-THF + glutamate => H+ + THF + N-formyl-L-glutamate in the cytosol. MAR09726 (EC 2.1.2.5), encoded by FTCD. Closed in the default model.
- 10-formyl-THF-glu(7) + H2O => 10-formyl-THF-glu(6) + glutamate in the extracellular. MAR07922 (EC 3.4.19.9), encoded by GGH.
- 10-formyl-THF-glu(6) + H2O => 10-formyl-THF-glu(5) + glutamate in the extracellular. MAR07921 (EC 3.4.19.9), encoded by GGH.
- 10-formyl-THF-glu(5) + 4 H2O => 10-formyl-THF + 4 glutamate in the extracellular. MAR07920 (EC 3.4.19.9), encoded by GGH.
- 10-formyl-THF-glu(7) + H2O => 10-formyl-THF-glu(6) + glutamate in the lysosome. MAR07925 (EC 3.4.19.9), encoded by GGH.
- 10-formyl-THF-glu(6) + H2O => 10-formyl-THF-glu(5) + glutamate in the lysosome. MAR07919 (EC 3.4.19.9), encoded by GGH.
- 10-formyl-THF-glu(5) + 4 H2O => 10-formyl-THF + 4 glutamate in the lysosome. MAR07916 (EC 3.4.19.9), encoded by GGH.
- H2O + heptaglutamyl-folate(DHF) => glutamate + hexaglutamyl-folate(DHF) in the extracellular. MAR08139 (EC 3.4.19.9), encoded by GGH.
- H2O + hexaglutamyl-folate(DHF) => glutamate + pentaglutamyl-folate(DHF) in the extracellular. MAR08135 (EC 3.4.19.9), encoded by GGH.
- 4 H2O + pentaglutamyl-folate(DHF) => dihydrofolate + 4 glutamate in the extracellular. MAR08129 (EC 3.4.19.9), encoded by GGH.
- H2O + heptaglutamyl-folate(DHF) => glutamate + hexaglutamyl-folate(DHF) in the lysosome. MAR08140 (EC 3.4.19.9), encoded by GGH.
- H2O + hexaglutamyl-folate(DHF) => glutamate + pentaglutamyl-folate(DHF) in the lysosome. MAR08136 (EC 3.4.19.9), encoded by GGH.
- 4 H2O + pentaglutamyl-folate(DHF) => dihydrofolate + 4 glutamate in the lysosome. MAR08130 (EC 3.4.19.9), encoded by GGH.
- H2O + heptaglutamyl-folate(THF) => glutamate + hexaglutamyl-folate(THF) in the extracellular. MAR08141 (EC 3.4.19.9), encoded by GGH.
- H2O + hexaglutamyl-folate(THF) => glutamate + pentaglutamyl-folate(THF) in the extracellular. MAR08137 (EC 3.4.19.9), encoded by GGH.
- 4 H2O + pentaglutamyl-folate(THF) => 4 glutamate + THF in the extracellular. MAR08132 (EC 3.4.19.9), encoded by GGH.
- H2O + heptaglutamyl-folate(THF) => glutamate + hexaglutamyl-folate(THF) in the lysosome. MAR08142 (EC 3.4.19.9), encoded by GGH.
- H2O + hexaglutamyl-folate(THF) => glutamate + pentaglutamyl-folate(THF) in the lysosome. MAR08138 (EC 3.4.19.9), encoded by GGH.
- 4 H2O + pentaglutamyl-folate(THF) => 4 glutamate + THF in the lysosome. MAR08133 (EC 3.4.19.9), encoded by GGH.
- 5-formyl-THF + ATP => 5,10-methenyl-THF + ADP + Pi in the cytosol. MAR08143 (EC 6.3.3.2), encoded by MTHFS.
- formate + NAD+ => CO2 + NADH in the cytosol. MAR08758 (EC 1.5.1.6), encoded by ALDH1L2 or ALDH1L1. Closed in the default model.